AGORA2 Bacteroides fragilis HMW 615: Flavonoid, isoflavonoid, and polyphenol metabolism
Organism: Bacteroides fragilis HMW 615
12 reactions and 11 genes.

1. S-Adenosyl-L-methionine:zymosterol C-methyltransferase (AMZMT)
   S-Adenosyl-L-methionine + zymosterol <=> S-Adenosyl-L-homocysteine + Fecosterol + H+  (cytosol)
   Genes: WP_005797942.1 or HMPREF1204_RS02980

2. S-Adenosyl-L-methionine: Cycloartenol Methyltransferase (CARTNLMT)
   S-Adenosyl-L-methionine + Cycloartenol <=> 24-Methylenecycloartanol + S-Adenosyl-L-homocysteine + H+  (cytosol)
   Genes: WP_005797942.1 or HMPREF1204_RS02980

3. S-adenosyl-L-methionine:16-methoxy-2,3-dihydro-3-hydroxytabersonine N-methyltransferase (MDHHTMT)
   16-Methoxy-2,3-dihydro-3-hydroxytabersonine + S-Adenosyl-L-methionine <=> S-Adenosyl-L-homocysteine + Deacetoxyvindoline + H+  (cytosol)
   Genes: WP_005817711.1 or HMPREF1204_RS01520

4. 4-Methylumbelliferyl-acetate acylhydrolase (MBFRLAAH)
   4-Methylumbelliferyl acetate + H2O <=> Acetate + H+ + Hymecromone  (cytosol)
   Genes: HMPREF1204_RS06150

5. (R)-mandelate:NAD+ 2-oxidoreductase (MNDLTOR)
   NAD+ + (R)-Mandelate <=> Benzoylformate + H+ + NADH  (cytosol)
   Genes: WP_005784257.1 or HMPREF1204_RS17770

6. (R)-(+)-Citronellal:NAD+ Oxidoreductase (RCTRNLOR)
   H2O + NAD+ + (R)-(+)-Citronellal <=> Citronellate + 2 H+ + NADH  (cytosol)
   Genes: WP_005784257.1 or HMPREF1204_RS17770

7. (S)-(-)-Citronellal:NAD+ Oxidoreductase (SCTRNLOR)
   H2O + NAD+ + (S)-3,7-Dimethyloct-6-enal <=> Citronellate + 2 H+ + NADH  (cytosol)
   Genes: HMPREF1204_RS17770 or WP_005784257.1

8. thiomorpholine-3-carboxylate:NADP+ 5,6-oxidoreductase (TMCOR)
   NADP+ + Thiomorpholine 3-carboxylate <=> 3,4-Dehydrothiomorpholine-3-carboxylate + H+ + NADPH  (cytosol)
   Genes: WP_005789736.1

9. thiomorpholine-3-carboxylate:NAD+ 5,6-oxidoreductase (TMRPNCOR)
   NAD+ + Thiomorpholine 3-carboxylate <=> 3,4-Dehydrothiomorpholine-3-carboxylate + H+ + NADH  (cytosol)
   Genes: WP_005789736.1

10. UDPglucose:gibberellin 2-O-beta-D-glucosyltransferase (UDPGBGT)
   Gibberellin 3 + UDPglucose <=> Gibberellin 2-O-beta-D-glucoside + H+ + UDP  (cytosol)
   Genes: HMPREF1204_RS12115

11. violaxanthin-neoxanthin isomerase (epoxide-opening) (VXNTHNNI)
   Violaxanthin <=> Neoxanthin  (cytosol)
   Genes: HMPREF1204_RS11855 or HMPREF1204_RS22070

12. violaxanthin-neoxanthin isomerase (epoxide-opening) (VXTHNNXI)
   9-cis-Neoxanthin <=> 9-cis-Violaxanthin  (cytosol)
   Genes: HMPREF1204_RS11855 or HMPREF1204_RS22070

Genes: WP_005797942.1, HMPREF1204_RS02980, HMPREF1204_RS06150, WP_005817711.1, HMPREF1204_RS01520, WP_005784257.1, HMPREF1204_RS17770, WP_005789736.1, HMPREF1204_RS12115, HMPREF1204_RS11855, HMPREF1204_RS22070